# Citrate cycle (TCA cycle) - Bacillus subtilis subsp. subtilis 6051-HGW
KEGG pathway bsh00020
Organism: Bacillus subtilis subsp. subtilis 6051-HGW (Prokaryotes > Bacteria > Bacilli > Bacillus)
The steps and any description are KEGG's general ones. This genome's genes are matched to them by orthology.
Class: Metabolism > Carbohydrate metabolism

The citrate cycle (TCA cycle, Krebs cycle) is an important aerobic pathway for the final steps of the oxidation of carbohydrates and fatty acids. The cycle starts with acetyl-CoA, the activated form of acetate, derived from glycolysis and pyruvate oxidation for carbohydrates and from beta oxidation of fatty acids. The two-carbon acetyl group in acetyl-CoA is transferred to the four-carbon compound of oxaloacetate to form the six-carbon compound of citrate. In a series of reactions two carbons in citrate are oxidized to CO2 and the reaction pathway supplies NADH for use in the oxidative phosphorylation and other metabolic processes. The pathway also supplies important precursor metabolites including 2-oxoglutarate. At the end of the cycle the remaining four-carbon part is transformed back to oxaloacetate. According to the genome sequence data, many organisms seem to lack genes for the full cycle, but contain genes for specific segments.

## Citrate cycle (TCA cycle, Krebs cycle) (module M00009, complete in this genome)
Step 1: Acetyl-CoA + Oxaloacetate <=> Citrate. Citrate + CoA <=> Acetyl-CoA + H2O + Oxaloacetate (R00351, EC 2.3.3.1, 2.3.3.5). Catalysed by citrate synthase: citA (BSU6051_09440), mmgD (BSU6051_24140), citZ (BSU6051_29140).
Step 2: Citrate <=> Isocitrate. Citrate <=> cis-Aconitate + H2O (R01325, EC 4.2.1.3). Catalysed by aconitate hydratase: citB (BSU6051_18000). Then: Isocitrate <=> cis-Aconitate + H2O (R01900, EC 4.2.1.3). Catalysed by aconitate hydratase: citB. Alternatively: Citrate <=> Isocitrate (R01324, EC 4.2.1.3). Catalysed by aconitate hydratase: citB.
Step 3: Isocitrate => 2-Oxoglutarate. Isocitrate + NADP+ <=> Oxalosuccinate + NADPH + H+ (R01899, EC 1.1.1.42). Catalysed by isocitrate dehydrogenase: icd (BSU6051_29130). Then: Oxalosuccinate <=> 2-Oxoglutarate + CO2 (R00268, EC 1.1.1.42). Catalysed by isocitrate dehydrogenase: icd. Alternatively: Isocitrate + NADP+ <=> 2-Oxoglutarate + CO2 + NADPH + H+ (R00267, EC 1.1.1.42). Catalysed by isocitrate dehydrogenase: icd.
Step 4: 2-Oxoglutarate + Enzyme N6-(lipoyl)lysine => [Dihydrolipoyllysine-residue succinyltransferase] S-succinyldihydrolipoyllysine. 2-Oxoglutarate + Thiamin diphosphate <=> 3-Carboxy-1-hydroxypropyl-ThPP + CO2 (R00621, EC 1.2.4.2). Catalysed by 2-oxoglutarate dehydrogenase E1 component: odhA (BSU6051_19370). Then: 3-Carboxy-1-hydroxypropyl-ThPP + Enzyme N6-(lipoyl)lysine <=> [Dihydrolipoyllysine-residue succinyltransferase] S-succinyldihydrolipoyllysine + Thiamin diphosphate (R03316, EC 1.2.4.2). Catalysed by 2-oxoglutarate dehydrogenase E1 component: odhA. Alternatively: 2-Oxoglutarate + Enzyme N6-(lipoyl)lysine <=> [Dihydrolipoyllysine-residue succinyltransferase] S-succinyldihydrolipoyllysine + CO2 (R01700, EC 1.2.4.2). Catalysed by 2-oxoglutarate dehydrogenase E1 component: odhA.
Step 5: [Dihydrolipoyllysine-residue succinyltransferase] S-succinyldihydrolipoyllysine <=> Succinyl-CoA + Enzyme N6-(dihydrolipoyl)lysine. Succinyl-CoA + Enzyme N6-(dihydrolipoyl)lysine <=> CoA + [Dihydrolipoyllysine-residue succinyltransferase] S-succinyldihydrolipoyllysine (R02570, EC 2.3.1.61). Catalysed by 2-oxoglutarate dehydrogenase E2 component (dihydrolipoamide succinyltransferase): odhB (BSU6051_19360).
Step 6: Enzyme N6-(dihydrolipoyl)lysine <=> Enzyme N6-(lipoyl)lysine. Enzyme N6-(dihydrolipoyl)lysine + NAD+ <=> Enzyme N6-(lipoyl)lysine + NADH + H+ (R07618, EC 1.8.1.4). Catalysed by dihydrolipoyl dehydrogenase: acoL (BSU6051_08090), pdhD (BSU6051_14610), lpdV (BSU6051_24060).
Step 7: Succinyl-CoA <=> Succinate. ATP + Succinate + CoA <=> ADP + Orthophosphate + Succinyl-CoA (R00405, EC 6.2.1.5). Catalysed by succinyl-CoA synthetase alpha subunit: sucD (BSU6051_16100); succinyl-CoA synthetase beta subunit: sucC (BSU6051_16090).
Step 8: Succinate <=> Fumarate. Quinone + Succinate <=> Hydroquinone + Fumarate (R02164, EC 1.3.5.1). Catalysed by succinate dehydrogenase flavoprotein subunit: sdhA (BSU6051_28440); succinate dehydrogenase iron-sulfur subunit: sdhB (BSU6051_28430); succinate dehydrogenase cytochrome b subunit: sdhC (BSU6051_28450).
Step 9: Fumarate <=> (S)-Malate. (S)-Malate <=> Fumarate + H2O (R01082, EC 4.2.1.2). Catalysed by fumarate hydratase, class II: fumC (BSU6051_33040).
Step 10: (S)-Malate <=> Oxaloacetate. (S)-Malate + NAD+ <=> Oxaloacetate + NADH + H+ (R00342, EC 1.1.1.37). Catalysed by malate dehydrogenase: mdh (BSU6051_29120).

## Pyruvate oxidation, pyruvate => acetyl-CoA (module M00307, complete in this genome)
Step 1: Pyruvate + Thiamin diphosphate => 2-(alpha-Hydroxyethyl)thiamine diphosphate. Pyruvate + Thiamin diphosphate <=> 2-(alpha-Hydroxyethyl)thiamine diphosphate + CO2 (R00014, EC 1.2.4.1). Catalysed by pyruvate dehydrogenase E1 component subunit alpha: pdhA (BSU6051_14580); pyruvate dehydrogenase E1 component subunit beta: pdhB (BSU6051_14590).
Step 2: 2-(alpha-Hydroxyethyl)thiamine diphosphate + Enzyme N6-(lipoyl)lysine <=> [Dihydrolipoyllysine-residue acetyltransferase] S-acetyldihydrolipoyllysine + Thiamin diphosphate (R03270, EC 1.2.4.1). Catalysed by pyruvate dehydrogenase E1 component subunit alpha: pdhA; pyruvate dehydrogenase E1 component subunit beta: pdhB.
Step 3: [Dihydrolipoyllysine-residue acetyltransferase] S-acetyldihydrolipoyllysine <=> Acetyl-CoA + Enzyme N6-(dihydrolipoyl)lysine. Acetyl-CoA + Enzyme N6-(dihydrolipoyl)lysine <=> CoA + [Dihydrolipoyllysine-residue acetyltransferase] S-acetyldihydrolipoyllysine (R02569, EC 2.3.1.12). Catalysed by pyruvate dehydrogenase E2 component (dihydrolipoyllysine-residue acetyltransferase): acoC (BSU6051_08080), pdhC (BSU6051_14600).
* Alternative to steps 1-3: Pyruvate => Acetyl-CoA. Pyruvate + CoA + NAD+ <=> Acetyl-CoA + CO2 + NADH + H+ (R00209, EC 1.2.1.104). Catalysed by pyruvate dehydrogenase E1 component subunit alpha: pdhA; pyruvate dehydrogenase E1 component subunit beta: pdhB; dihydrolipoyl dehydrogenase: acoL, pdhD, lpdV; pyruvate dehydrogenase E2 component (dihydrolipoyllysine-residue acetyltransferase): acoC, pdhC.
Step 4: Enzyme N6-(dihydrolipoyl)lysine <=> Enzyme N6-(lipoyl)lysine. Reaction R07618 (acoL, pdhD, lpdV), as in step 6 of module M00009.

## Further reactions
* Oxaloacetate => Phosphoenolpyruvate. ATP + Oxaloacetate <=> ADP + Phosphoenolpyruvate + CO2 (R00341, EC 4.1.1.49). Catalysed by phosphoenolpyruvate carboxykinase (ATP): pckA (BSU6051_30560).
* Pyruvate => Oxaloacetate. ATP + Pyruvate + HCO3- <=> ADP + Orthophosphate + Oxaloacetate (R00344, EC 6.4.1.1). Catalysed by pyruvate carboxylase: pycA (BSU6051_14860).

## Compounds on the reference map, across all species
Pyruvate; Acetyl-CoA; 2-Oxoglutarate; Oxaloacetate; Succinate; Thiamin diphosphate; Phosphoenolpyruvate; Succinyl-CoA; Fumarate; (S)-Malate; Citrate; Isocitrate; cis-Aconitate; 2-(alpha-Hydroxyethyl)thiamine diphosphate; Oxalosuccinate; 3-Carboxy-1-hydroxypropyl-ThPP; Enzyme N6-(lipoyl)lysine; Enzyme N6-(dihydrolipoyl)lysine; [Dihydrolipoyllysine-residue succinyltransferase] S-succinyldihydrolipoyllysine; [Dihydrolipoyllysine-residue acetyltransferase] S-acetyldihydrolipoyllysine

## Modules complete in this genome
* Citrate cycle, first carbon oxidation, oxaloacetate => 2-oxoglutarate (M00010)
* Citrate cycle, second carbon oxidation, 2-oxoglutarate => oxaloacetate (M00011)
* Gluconeogenesis, oxaloacetate => fructose-6P (M00003)
* Citrate cycle (TCA cycle, Krebs cycle) (M00009)
* Pyruvate oxidation, pyruvate => acetyl-CoA (M00307)
* Methylcitrate cycle (M00982)

## Related pathways
* Glycolysis / Gluconeogenesis; Ascorbate and aldarate metabolism; Fatty acid biosynthesis; Fatty acid degradation; Oxidative phosphorylation; Arginine biosynthesis; Alanine, aspartate and glutamate metabolism; Valine, leucine and isoleucine degradation; Tyrosine metabolism; D-Amino acid metabolism; Glyoxylate and dicarboxylate metabolism
